Glucosinolate biosynthesis in Pediococcus pentosaceus (strain ATCC 25745 / 183-1w)
Subsystem of Path2Models BMID000000140538, a genome-scale metabolic model of Pediococcus pentosaceus (strain ATCC 25745 / 183-1w). It holds 3 reactions.
The model assigns no subsystems; reactions are grouped by the KEGG pathway of their KEGG reaction, so a group may be only a fragment of its pathway. Arrows are two-way because the pipeline did not curate directions.

reaction | equation | compartment | EC | gene rule | PMID
MNXR32586_i: L-Valine:2-oxoglutarate aminotransferase | 3-methyl-2-oxobutanoate + L-glutamate ⇌ L-valine zwitterion + 2-oxoglutarate | intracellular | 2.6.1.42, 2.6.1.6 | - | -
MNXR31743_i: L-Isoleucine:2-oxoglutarate aminotransferase | 2-oxoglutarate + L-isoleucine zwitterion ⇌ (S)-3-methyl-2-oxovalerate + L-glutamate | intracellular | 2.6.1.42, 2.6.1.67 | - | -
MNXR31792_i: L-Leucine:2-oxoglutarate aminotransferase | 4-methyl-2-oxopentanoate + L-glutamate ⇌ L-leucine zwitterion + 2-oxoglutarate | intracellular | 2.6.1.42, 2.6.1.6, 2.6.1.67 | - | -